One subsystem of AGORA2 Salmonella enterica subsp enterica serovar Enteritidis str CDC 2010K 1791, a genome-scale metabolic model of Salmonella enterica subsp enterica serovar Enteritidis str CDC 2010K 1791, version 2.01: 20 reactions and 13 genes.

1. Amylomaltase (maltotriose), EC 2.4.1.25
   Maltose + maltotriose → D-glucose + Maltotetraose  (cytosol)
   Genes: SEEE1791_RS28330

2. beta-glucosidase (methyl-alpha-D-glucoside), EC 3.2.1.21
   H2O + alpha-Methyl-D-glucoside ⇌ D-glucose + methanol  (cytosol)
   Genes: SEEE1791_RS42510

3. beta-glucosidase, EC 3.2.1.21
   H2O + beta-Methylglucoside ⇌ D-glucose + methanol  (cytosol)
   Genes: SEEE1791_RS42510

4. Amylomaltase (maltotetraose), EC 2.4.1.25
   Maltose + Maltotetraose → D-glucose + maltopentaose  (cytosol)
   Genes: SEEE1791_RS28330

5. Amylomaltase (maltopentaose), EC 2.4.1.25
   Maltose + maltopentaose → D-glucose + Maltohexaose  (cytosol)
   Genes: SEEE1791_RS28330

6. Amylomaltase (maltohexaose), EC 2.4.1.25
   Maltose + Maltohexaose → D-glucose + maltoheptaose  (cytosol)
   Genes: SEEE1791_RS28330

7. Maltodextrin phosphorylase (maltoheptaose), EC 2.4.1.1
   maltoheptaose + phosphate ⇌ D-Glucose 1-phosphate + Maltohexaose  (cytosol)
   Genes: SEEE1791_RS28335

8. Glucose-1-phosphate cytidylyltransferase (EC 2.7.7.33)
   CTP + D-Glucose 1-phosphate + H+ ⇌ CDPglucose + Diphosphate  (cytosol)
   Genes: SEEE1791_RS39330

9. Maltodextrin phosphorylase (maltopentaose), EC 2.4.1.1
   maltopentaose + phosphate ⇌ D-Glucose 1-phosphate + Maltotetraose  (cytosol)
   Genes: SEEE1791_RS28335

10. Maltodextrin phosphorylase (maltohexaose), EC 2.4.1.1
   Maltohexaose + phosphate ⇌ D-Glucose 1-phosphate + maltopentaose  (cytosol)
   Genes: SEEE1791_RS28335

11. 1,4-beta-D-Glucan glucohydrolase, EC 3.2.1.21
   cellobiose + H2O → 2 D-glucose  (cytosol)
   Genes: SEEE1791_RS42510

12. glycogen synthase (ADPGlc), EC 2.4.1.21
   ADP alpha-D-glucoside(2-) → ADP + Glycogen + H+  (cytosol)
   Genes: SEEE1791_RS28435

13. glycogen phosphorylase
   Glycogen + phosphate → D-Glucose 1-phosphate  (cytosol)
   Genes: SEEE1791_RS28335 or SEEE1791_RS28430

14. Alpha-Glucosidase, EC 3.2.1.20
   H2O + Maltose → 2 D-glucose  (cytosol)
   Genes: SEEE1791_RS45305

15. maltose-6-phosphate hydrolase, EC 3.2.1.122
   H2O + Maltose 6-phosphate → D-Glucose 6-phosphate + D-glucose  (cytosol)

16. alpha,alpha-trehalose-phosphate synthase (UDP-forming), EC 2.4.1.15
   D-Glucose 6-phosphate + UDPglucose → H+ + alpha,alpha-Trehalose 6-phosphate + UDP  (cytosol)
   Genes: SEEE1791_RS33890

17. trehalose-6-phosphate hydrolase, EC 3.2.1.93
   H2O + alpha,alpha-Trehalose 6-phosphate → D-Glucose 6-phosphate + D-glucose  (cytosol)
   Genes: SEEE1791_RS41220

18. trehalose-phosphatase, EC 3.1.3.12
   H2O + alpha,alpha-Trehalose 6-phosphate → phosphate + Trehalose  (cytosol)
   Genes: SEEE1791_RS33885

19. Alpha, Alpha-Trehalase, EC 3.2.1.28
   H2O + Trehalose → 2 D-glucose  (cytosol)
   Genes: SEEE1791_RS34635 or SEEE1791_RS28765

20. maltose O-acetyltransferase, EC 2.3.1.79
   Acetyl-CoA + Maltose ⇌ Acetyl-maltose + CoA  (cytosol)
   Genes: SEEE1791_RS44960

Genes: SEEE1791_RS28330, SEEE1791_RS42510, SEEE1791_RS39330, SEEE1791_RS28335, SEEE1791_RS28430, SEEE1791_RS28435, SEEE1791_RS45305, SEEE1791_RS44960, SEEE1791_RS41220, SEEE1791_RS33885, SEEE1791_RS33890, SEEE1791_RS34635, SEEE1791_RS28765

Subsystem: Starch and sucrose metabolism